One subsystem of 762948.4 (emmamglass/PATHGENN), a genome-scale metabolic model of Rothia dentocariosa ATCC 17931: 7 reactions and 1 gene.
The model file names no subsystems; reactions are grouped by the subsystem or pathway that their identifiers have in BiGG, VMH, KEGG or MetaCyc, so a group may be only a fragment of its pathway.
Gene identifiers with a prefix, such as dex:HWD60_13890, appear to be sequence matches in KEGG and can belong to other species.

1. Enoyl-Coa Hydratase (C8:0), EC 4.2.1.17, 4.2.1.74
   (S)-Hydroxyoctanoyl-CoA <-> H2O + (2E)-Octenoyl-CoA  (cytosol)
   Genes: dex:HWD60_13890

2. Enoyl-Coa Hydratase (C6:0), EC 4.2.1.-, 4.2.1.17, 4.2.1.74
   (S)-Hydroxyhexanoyl-CoA <-> H2O + (2E)-Hexenoyl-CoA  (cytosol)
   Genes: dex:HWD60_13890

3. Enoyl-Coa Hydratase (C14:0), EC 4.2.1.17, 4.2.1.74
   (S)-3-Hydroxytetradecanoyl-CoA <-> H2O + (2E)-Tetradecenoyl-CoA  (cytosol)
   Genes: dex:HWD60_13890

4. Enoyl-Coa Hydratase (C12:0), EC 4.2.1.17, 4.2.1.74
   (S)-3-Hydroxydodecanoyl-CoA <-> H2O + (2E)-Dodecenoyl-CoA  (cytosol)
   Genes: dex:HWD60_13890

5. Enoyl-Coa Hydratase (C10:0), EC 4.2.1.17, 4.2.1.74
   (S)-Hydroxydecanoyl-CoA <-> H2O + (2E)-Decenoyl-CoA  (cytosol)
   Genes: dex:HWD60_13890

6. (3S)-3-Hydroxyacyl-CoA hydro-lyase, EC 4.2.1.-, 4.2.1.134, 4.2.1.17
   (S)-3-Hydroxyacyl-CoA <-> trans-2-Enoyl-CoA + H2O  (cytosol)
   Genes: dex:HWD60_13890

7. Enoyl-Coa Hydratase (C16:0), EC 4.2.1.17, 4.2.1.74
   (S)-3-Hydroxyhexadecanoyl-CoA <-> H2O + (2E)-Hexadecenoyl-CoA  (cytosol)
   Genes: dex:HWD60_13890

Subsystem: Fatty acid elongation